Methane metabolism in Thermosipho melanesiensis (strain BI429 / DSM 12029)
Subsystem of Path2Models BMID000000141767, a genome-scale metabolic model of Thermosipho melanesiensis (strain BI429 / DSM 12029). It holds 24 reactions and 46 genes.
The model assigns no subsystems; reactions are grouped by the KEGG pathway of their KEGG reaction, so a group may be only a fragment of its pathway. Arrows are two-way because the pipeline did not curate directions.

1. D-fructose-1,6-bisphosphate D-glyceraldehyde-3-phosphate-lyase (glycerone-phosphate-forming), EC 4.1.2.13
   D-fructofuranose 1,6-bisphosphate(4-) ⇌ D-glyceraldehyde 3-phosphate + glycerone phosphate  (intracellular)
   Genes: Tmel_1272 or MetaCyc_GHM1_1326_MONOMER
   KEGG R01068, R01070

2. ATP:D-fructose-6-phosphate 1-phosphotransferase, EC 2.7.1.11
   H(+) + D-fructofuranose 1,6-bisphosphate(4-) + ADP ⇌ ATP + beta-D-fructofuranose 6-phosphate(2-)  (intracellular)
   Genes: Tmel_0806 or Tmel_1595 or Tmel_1834 or Tmel_1902 or Tmel_0866 or MetaCyc_GHM1_852_MONOMER or MetaCyc_GHM1_1657_MONOMER or MetaCyc_GHM1_1965_MONOMER
   KEGG R00756, R04779

3. D-Fructose-1,6-bisphosphate 1-phosphohydrolase, EC 3.1.3.11
   H2O + D-fructofuranose 1,6-bisphosphate(4-) ⇌ beta-D-fructofuranose 6-phosphate(2-) + phosphate  (intracellular)
   Genes: Tmel_0866 or Tmel_0806 or Tmel_1595 or Tmel_1834 or Tmel_1902 or MetaCyc_GHM1_913_MONOMER
   KEGG R00762, R04780

4. acetyl-CoA:phosphate acetyltransferase, EC 2.3.1.8
   CoA + acetyl phosphate(2-) ⇌ acetyl-CoA(4-) + phosphate  (intracellular)
   Genes: Tmel_0798 or MetaCyc_GHM1_113_MONOMER
   KEGG R00230

5. pyruvate:ferredoxin 2-oxidoreductase (CoA-acetylating), EC 1.2.7.-, 1.2.7.1
   H(+) + CO(2) + reduced ferredoxin + acetyl-CoA(4-) ⇌ CoA + oxidized ferredoxin + pyruvate  (intracellular)
   Genes: Tmel_0340 or Tmel_0341 or Tmel_0342 or Tmel_0343 or Tmel_0825 or MetaCyc_GHM1_107_MONOMER or MetaCyc_GHM1_357_MONOMER or MetaCyc_GHM1_358_MONOMER or MetaCyc_GHM1_1830_MONOMER
   KEGG R01196

6. carbon-monoxide,water:ferredoxin oxidoreductase, EC 1.2.7.4
   CO(2) + reduced ferredoxin ⇌ oxidized ferredoxin + H2O + carbon monoxide(1+)  (intracellular)
   Genes: Tmel_1320 or Tmel_1323
   KEGG R07157

7. carbon monoxide dehydrogenase/acetyl-CoA synthase (CODH/ACS), EC 1.2.7.4, 1.2.99.2, 2.1.1.245, 2.3.1.-, 2.3.1.169
   H(+) + acetyl-CoA(4-) + 5,6,7,8-tetrahydromethanopterin(3-) ⇌ CoA + 5-methyl-5,6,7,8-tetrahydromethanopterin + carbon monoxide(1+)  (intracellular)
   Genes: Tmel_1320 or Tmel_1323
   KEGG R09096

8. ATP:pyruvate,water phosphotransferase, EC 2.7.9.2
   H2O + pyruvate + ATP ⇌ 2 H(+) + AMP + phosphoenolpyruvate + phosphate  (intracellular)
   Genes: Tmel_0922 or MetaCyc_GHM1_169_MONOMER
   KEGG R00199

9. 2-phospho-D-glycerate hydro-lyase (phosphoenolpyruvate-forming), EC 4.2.1.11
   H2O + phosphoenolpyruvate ⇌ 2-phospho-D-glycerate  (intracellular)
   Genes: Tmel_0174 or MetaCyc_GHM1_185_MONOMER
   KEGG R00658

10. 2-Phospho-D-glycerate 2,3-phosphomutase, EC 5.4.2.1, 5.4.2.4
   3-phospho-D-glycerate ⇌ 2-phospho-D-glycerate  (intracellular)
   Genes: Tmel_1409 or MetaCyc_GHM1_1467_MONOMER
   KEGG R01518

11. ATP:(R)-glycerate 2-phosphotransferase, EC 2.7.1.165, 2.7.1.31
   H(+) + 2-phospho-D-glycerate + ADP ⇌ D-glycerate + ATP  (intracellular)
   Genes: MetaCyc_GHM1_90_MONOMER
   KEGG R08572

12. D-Glycerate:NAD+ 2-oxidoreductase, EC 1.1.1.26, 1.1.1.29, 1.1.1.79, 1.1.1.81
   H(+) + NADH(2-) + 3-hydroxypyruvate ⇌ D-glycerate + NAD(+)  (intracellular)
   Genes: Tmel_0085 or Tmel_0892
   KEGG R01388

13. 3-Phospho-D-glycerate:NAD+ 2-oxidoreductase, EC 1.1.1.95
   H(+) + NADH(2-) + 3-phospho-hydroxypyruvate ⇌ 3-phospho-D-glycerate + NAD(+)  (intracellular)
   Genes: Tmel_0112 or MetaCyc_GHM1_117_MONOMER
   KEGG R01513

14. (S)-malate:NAD+ oxidoreductase, EC 1.1.1.299, 1.1.1.37, 1.1.1.38
   H(+) + NADH(2-) + oxaloacetate ⇌ NAD(+) + (S)-malate  (intracellular)
   Genes: MetaCyc_GHM1_1640_MONOMER
   KEGG R00342

15. (S)-Malate:CoA ligase (ADP-forming), EC 6.2.1.9
   CoA + ATP + (S)-malate ⇌ (S)-malyl-CoA + ADP + phosphate  (intracellular)
   Genes: MetaCyc_GHM1_1933_MONOMER
   KEGG R01256

16. (3S)-3-carboxy-3-hydroxypropanoyl-CoA glyoxylate-lyase (acetyl-CoA-forming), EC 4.1.3.24
   acetyl-CoA(4-) + glyoxylate ⇌ (S)-malyl-CoA  (intracellular)
   KEGG R00473

17. phosphate:oxaloacetate carboxy-lyase (adding phosphate;phosphoenolpyruvate-forming), EC 4.1.1.31
   H(+) + oxaloacetate + phosphate ⇌ CO(2) + H2O + phosphoenolpyruvate  (intracellular)
   Genes: Tmel_1237
   KEGG R00345

18. ATP:acetate phosphotransferase, EC 2.7.2.1, 2.7.2.15
   acetyl phosphate(2-) + ADP ⇌ acetate + ATP  (intracellular)
   Genes: Tmel_1271 or MetaCyc_GHM1_1325_MONOMER
   KEGG R00315

19. (R)-2-phospho-3-sulfolactate phosphohydrolase, EC 3.1.3.71
   (2R)-2-O-phosphonato-3-sulfonatolactate(4-) + H2O ⇌ (R)-3-sulfolactate + phosphate  (intracellular)
   Genes: Tmel_0377 or MetaCyc_GHM1_400_MONOMER
   KEGG R05789

20. O-phospho-L-serine phosphohydrolase, EC 3.1.3.2, 3.1.3.26, 3.1.3.3, 3.1.3.8
   H2O + O-phospho-L-serine ⇌ L-serine + phosphate  (intracellular)
   KEGG R00582

21. 5,10-Methylenetetrahydrofolate:glycine hydroxymethyltransferase, EC 2.1.2.1
   (6R)-5,10-methylenetetrahydrofolate + H2O + glycine ⇌ L-serine + (6S)-5,6,7,8-tetrahydrofolate  (intracellular)
   Genes: Tmel_0686 or Tmel_1885 or MetaCyc_GHM1_732_MONOMER
   KEGG R00945

22. 5,10-methylenetetrahydromethanopterin:glycine hydroxymethyltransferase, EC 2.1.2.-, 2.1.2.1
   H2O + glycine + 5,10-methylenetetrahydromethanopterin(3-) ⇌ L-serine + 5,6,7,8-tetrahydromethanopterin(3-)  (intracellular)
   Genes: Tmel_0686
   KEGG R09099

23. L-Serine:glyoxylate aminotransferase, EC 2.6.1.45
   L-serine + glyoxylate ⇌ glycine + 3-hydroxypyruvate  (intracellular)
   Genes: Tmel_0686 or MetaCyc_GHM1_116_MONOMER
   KEGG R00588

24. 3-Phosphoserine:2-oxoglutarate aminotransferase, EC 2.6.1.52
   2-oxoglutarate + O-phospho-L-serine ⇌ 3-phospho-hydroxypyruvate + L-glutamate  (intracellular)
   KEGG R04173

Genes: Tmel_1272, MetaCyc_GHM1_1326_MONOMER, Tmel_0174, MetaCyc_GHM1_185_MONOMER, Tmel_1409, MetaCyc_GHM1_1467_MONOMER, Tmel_0806, Tmel_1595, Tmel_1834, Tmel_1902, Tmel_0866, MetaCyc_GHM1_852_MONOMER, MetaCyc_GHM1_1657_MONOMER, MetaCyc_GHM1_1965_MONOMER, MetaCyc_GHM1_913_MONOMER, Tmel_0340, Tmel_0341, Tmel_0342, Tmel_0343, Tmel_0825, MetaCyc_GHM1_107_MONOMER, MetaCyc_GHM1_357_MONOMER, MetaCyc_GHM1_358_MONOMER, MetaCyc_GHM1_1830_MONOMER, Tmel_0112, MetaCyc_GHM1_117_MONOMER, Tmel_0686, Tmel_1885, MetaCyc_GHM1_732_MONOMER, Tmel_0085, Tmel_0892, Tmel_0798, MetaCyc_GHM1_113_MONOMER, Tmel_1271, MetaCyc_GHM1_1325_MONOMER, Tmel_1320, Tmel_1323, Tmel_0377, MetaCyc_GHM1_400_MONOMER, Tmel_1237, Tmel_0922, MetaCyc_GHM1_169_MONOMER, MetaCyc_GHM1_116_MONOMER, MetaCyc_GHM1_1640_MONOMER, MetaCyc_GHM1_90_MONOMER, MetaCyc_GHM1_1933_MONOMER